Squalene and cholesterol synthesis in Escherichia coli 10 0821
Subsystem of AGORA2 Escherichia coli 10 0821, a genome-scale metabolic model of Escherichia coli 10 0821, version 2.01. It holds 4 reactions and 7 genes.

1. Diphosphomevalonate Decarboxylase, Cytosol (DPMVDc)
   (R)-5-Diphosphomevalonate + ATP => ADP + Carbon dioxide + Isopentenyl diphosphate + hydrogenphosphate  (cytosol)
   Genes: WP_000137640.1
   MetaNetX MNXR68753

2. Isopentenyl-Diphosphate D-Isomerase (IPDDI), EC 5.3.3.2
   Isopentenyl diphosphate <=> Dimethylallyl diphosphate  (cytosol)
   Genes: WP_001192814.1 or BD73_RS07130
   Rhea 23287; KEGG R01123; MetaNetX MNXR100796

3. (2E,6E)-farnesyl-diphosphate diphosphate-lyase(alpha-farnesene-forming) (FDPDPL)
   Farnesyl diphosphate <=> alpha-Farnesene + Diphosphate  (cytosol)
   Genes: WP_001297933.1 or BD73_RS09755

4. Mevalonate Kinase (ATP) Cytosol (MEVK1c)
   ATP + (R)-mevalonate => (R)-5-phosphonatomevalonate(3-) + ADP + proton  (cytosol)
   Genes: WP_001219315.1 or BD73_RS09620
   MetaNetX MNXR3507

Genes: WP_000137640.1, WP_001297933.1, BD73_RS09755, WP_001192814.1, BD73_RS07130, WP_001219315.1, BD73_RS09620